AGORA2 Enterococcus faecalis 599951: Phenylalanine metabolism
Organism: Enterococcus faecalis 599951
11 reactions and 14 genes.

1. 3-deoxy-D-arabino-heptulosonate 7-phosphate synthetase, EC 4.1.2.15
   D-Erythrose 4-phosphate + Water + Phosphoenolpyruvate -> 2-Dehydro-3-deoxy-D-arabino-heptonate 7-phosphate + hydrogenphosphate  (cytosol)
   Genes: unknown genes and WM3_RS13910

2. 3-dehydroquinate synthase, EC 4.2.3.4
   2-Dehydro-3-deoxy-D-arabino-heptonate 7-phosphate -> 3-Dehydroquinate + hydrogenphosphate  (cytosol)
   Genes: WM3_RS13915

3. 3-dehydroquinate dehydratase, irreversible, EC 4.2.1.10
   3-Dehydroquinate -> 3-Dehydroshikimate + Water  (cytosol)
   Genes: WM3_RS14705

4. shikimate dehydrogenase, EC 1.1.1.25
   3-Dehydroshikimate + proton + Nicotinamide adenine dinucleotide phosphate - reduced <-> Nicotinamide adenine dinucleotide phosphate + Shikimate  (cytosol)
   Genes: WM3_RS13905

5. shikimate kinase, EC 2.7.1.71
   ATP + Shikimate -> ADP + proton + Shikimate 5-phosphate  (cytosol)
   Genes: 1169281.3.1959_1.peg

6. 3-phosphoshikimate 1-carboxyvinyltransferase, EC 2.5.1.19
   Phosphoenolpyruvate + Shikimate 5-phosphate <-> 5-O-(1-Carboxyvinyl)-3-phosphoshikimate + hydrogenphosphate  (cytosol)
   Genes: 1169281.3.1958.peg

7. chorismate synthase, EC 4.2.3.5
   5-O-(1-Carboxyvinyl)-3-phosphoshikimate -> chorismate + hydrogenphosphate  (cytosol)
   Genes: 1169281.3.1956.peg

8. chorismate mutase, EC 5.4.99.5
   chorismate -> Prephenate  (cytosol)
   Genes: 1169281.3.1534_10.peg or 1169281.3.289_10.peg

9. L-arogenate:2-oxoglutarate aminotransferase, EC 2.6.1.57
   L-Arogenate + Oxaloacetate <-> L-aspartate + Prephenate  (cytosol)
   Genes: 1169281.3.1304_21.peg or 1169281.3.154_21.peg or 1169281.3.2657_21.peg or 1169281.3.524_16_21.peg or 1169281.3.524_16_21.peg

10. prephenate dehydratase, EC 4.2.1.51
   proton + Prephenate -> Carbon dioxide + Water + keto-phenylpyruvate  (cytosol)
   Genes: 1169281.3.1960_13.peg

11. Phenylalanine Transaminase, EC 2.6.1.1, 2.6.1.42, 2.6.1.5, 2.6.1.57, 2.6.1.58, 2.6.1.9
   2-Oxoglutarate + L-phenylalanine <-> L-glutamate + keto-phenylpyruvate  (cytosol)
   Genes: 1169281.3.1304_21.peg or 1169281.3.154_21.peg or 1169281.3.2657_21.peg or 1169281.3.524_16_21.peg or 1169281.3.524_16_21.peg

Genes: 1169281.3.1534_10.peg, 1169281.3.289_10.peg, 1169281.3.1956.peg, WM3_RS13910, WM3_RS13915, WM3_RS14705, 1169281.3.1304_21.peg, 1169281.3.154_21.peg, 1169281.3.2657_21.peg, 1169281.3.524_16_21.peg, 1169281.3.1960_13.peg, 1169281.3.1958.peg, WM3_RS13905, 1169281.3.1959_1.peg